One subsystem of AGORA2 Staphylococcus aureus A8796, a genome-scale metabolic model of Staphylococcus aureus A8796, version 2.01: 14 reactions and 13 genes.

reaction | equation | compartment | EC | gene rule | PMID
3,4-Dihydroxy-2-butanone-4-phosphate synthase | D-ribulose 5-phosphate(2-) => 3,4-dihydroxy-2-butanone 4-phosphate + Formate + H+ | cytosol | 4.1.99.12 | 553577.3.1069_6.peg | -
riboflavin synthase | 4-(1-D-Ribitylamino)-5-aminouracil + 3,4-dihydroxy-2-butanone 4-phosphate => 6,7-Dimethyl-8-(1-D-ribityl)lumazine + 2 H2O + phosphate | cytosol | 2.5.1.9 | 553577.3.1070_8.peg | -
riboflavin synthase | 2 6,7-Dimethyl-8-(1-D-ribityl)lumazine => 4-(1-D-Ribitylamino)-5-aminouracil + Riboflavin | cytosol | 2.5.1.9 | 553577.3.1068_10.peg | -
Riboflavin Kinase | ATP + Riboflavin => ADP + FMN + H+ | cytosol | 2.7.1.26 | 553577.3.500_17_19.peg | -
FMN Adenylyltransferase | ATP + FMN + H+ => FAD + Diphosphate | cytosol | 2.7.7.2 | 553577.3.500_17_19.peg | -
FMN reductase | FMN + H+ + NADH => Reduced FMN + NAD+ | cytosol | 1.5.1.29 | SLAG_RS12310 | -
diaminohydroxyphosphoribosylaminopryrimidine deaminase (25drapp) | 2,5-Diamino-6-(ribosylamino)-4-(3H)-pyrimidinone 5-phosphate + H2O + H+ => 5-Amino-6-(5-phosphoribosylamino)uracil + Ammonium | cytosol | 3.5.4.26 | 553577.3.1067_2_5.peg | -
5-amino-6-(5-phosphoribosylamino)uracil reductase | 5-Amino-6-(5-phosphoribosylamino)uracil + H+ + NADPH => 5-Amino-6-(5-phosphoribitylamino)uracil + NADP+ | cytosol | 1.1.1.193 | 553577.3.1067_2_5.peg | -
pyrimidine phosphatase | 5-Amino-6-(5-phosphoribitylamino)uracil + H2O => 4-(1-D-Ribitylamino)-5-aminouracil + phosphate | cytosol | 3.1.3.- | 553577.3.1438.peg | -
Ferroxidase | 4 Fe2+ + 4 H+ + O2 => 4 Fe3+ + 2 H2O | cytosol | 1.16.3.1 | SLAG_RS14995 | -
GTP cyclohydrolase II | GTP + 3 H2O => 2,5-Diamino-6-hydroxy-4-(5-phosphoribosylamino)-pyrimidine + Formate + 2 H+ + Diphosphate | cytosol | 3.5.4.25 | 553577.3.1069_6.peg | -
diaminohydroxyphosphoribosylaminopyrimidine deaminase | 2,5-Diamino-6-hydroxy-4-(5-phosphoribosylamino)-pyrimidine + H2O + H+ => 5-Amino-6-(5-phosphoribosylamino)uracil + Ammonium | cytosol | 3.5.4.26 | SLAG_RS09685 and SLAG_RS09685 | -
GTP diphosphokinase | ATP + GTP => AMP + Guanosine 3-diphosphate 5-triphosphate + H+ | cytosol | 2.7.6.5 | SLAG_RS13020 or (SLAG_RS11740 or SLAG_RS05930) | -
5-Nucleotidase (dTMP) | H2O + NMN => phosphate + N-Ribosylnicotinamide | cytosol | 3.1.3.35, 3.1.3.5, 3.1.3.89 | SLAG_RS14295 | -

Genes: 553577.3.1067_2_5.peg, 553577.3.1069_6.peg, SLAG_RS09685, SLAG_RS14995, 553577.3.500_17_19.peg, SLAG_RS12310, SLAG_RS13020, SLAG_RS11740, SLAG_RS05930, SLAG_RS14295, 553577.3.1438.peg, 553577.3.1070_8.peg, 553577.3.1068_10.peg

Subsystem: Vitamin B2 metabolism